One subsystem of 1613.511 (emmamglass/ProbioticsAndWomensHealth), a genome-scale metabolic model of Limosilactobacillus fermentum: 20 reactions and 6 genes.
The model file names no subsystems; reactions are grouped by the subsystem or pathway that their identifiers have in BiGG, VMH, KEGG or MetaCyc, so a group may be only a fragment of its pathway.
Identifiers like lff:LBFF_1744 are KEGG genes, often of other species, which seem to stand in for this genome's matching genes.

reaction | equation | compartment | EC | gene rule | PMID
Trichloroethanol:NAD+ oxidoreductase | Chloral hydrate + NADH + H+ <-> Trichloroethanol + H2O + NAD | cytosol | 1.1.1.1 | lff:LBFF_1744 or brl:BZG35_12830 or lli:uc509_1501 or lfe:LAF_0169 or lfe:LAF_1528 | -
glutathione-S-transferase | GSH + 2,3-Epoxyaflatoxin B1 <-> Aflatoxin B1exo-8,9-epoxide-GSH | cytosol | 2.5.1.18 | abs:AZOBR_p1130155 | -
1,1-Dichloroethylene-Epoxide:Glutathione S-(Chloroepoxyethyl)Transferase [2-(S-Glutathionyl)Acetyl-Chloride-Forming] | 2,2-Dichlorooxirane + GSH <-> 2-(S-Glutathionyl)acetyl chloride + H+ + Cl- | cytosol | 2.5.1.18 | abs:AZOBR_p1130155 | -
Trichloroethene:Glutathione S-(1,2-Dichlorovinyl)Transferase | TCE + GSH <-> DCVG + H+ + Cl- | cytosol | 2.5.1.18 | abs:AZOBR_p1130155 | -
2-(S-Glutathionyl)Acetyl-Chloride:Glutathione 2-(S-Glutathionyl)Acetyltransferase | GSH + 2-(S-Glutathionyl)acetyl chloride <-> 2-(S-Glutathionyl)acetyl glutathione + H+ + Cl- | cytosol | 2.5.1.18 | abs:AZOBR_p1130155 | -
Chloroacetyl-Chloride:Glutathione S-Chloroacetyltransferase | Chloroacetyl chloride + GSH <-> S-(2-Chloroacetyl)glutathione + H+ + Cl- | cytosol | 2.5.1.18 | abs:AZOBR_p1130155 | -
1-Nitro-5-Hydroxy-6-Glutathionyl-5,6-Dihydronaphthalene Glutathione-Lyase (Epoxide-Forming) | 1-Nitronaphthalene-5,6-oxide + GSH <-> 1-Nitro-5-hydroxy-6-glutathionyl-5,6-dihydronaphthalene | cytosol | 2.5.1.18 | abs:AZOBR_p1130155 | -
1-Nitro-7-Hydroxy-8-Glutathionyl-7,8-Dihydronaphthalene Glutathione-Lyase (Epoxide-Forming) | 1-Nitronaphthalene-7,8-oxide + GSH <-> 1-Nitro-7-hydroxy-8-glutathionyl-7,8-dihydronaphthalene | cytosol | 2.5.1.18 | abs:AZOBR_p1130155 | -
2,3-Dihydro-2-S-Glutathionyl-3-Hydroxy Bromobenzene Glutathione-Lyase (Epoxide-Forming) | Bromobenzene-2,3-oxide + GSH <-> 2,3-Dihydro-2-S-glutathionyl-3-hydroxy bromobenzene | cytosol | 2.5.1.18 | abs:AZOBR_p1130155 | -
7,8-dihydro-7-hydroxy-8-S-glutathionyl-benzo[a]pyrene hydrolase | Benzo[a]pyrene-cis-7,8-dihydrodiol + GSH <-> 7,8-Dihydro-7-hydroxy-8-S-glutathionyl-benzo[a]pyrene + H2O | cytosol | 2.5.1.18 | abs:AZOBR_p1130155 | -
(1S)-Hydroxy-(2S)-Glutathionyl-1,2-Dihydronaphthalene Glutathione-Lyase (Epoxide-Forming) | (1S,2R)-Naphthalene epoxide + GSH <-> (1S)-Hydroxy-(2S)-glutathionyl-1,2-dihydronaphthalene | cytosol | 2.5.1.18 | abs:AZOBR_p1130155 | -
S-(2,2-Dichloro-1-Hydroxy)Ethyl-Glutathione 2,2-Dichloroacetaldehyde-Lyase (Glutathione-Forming) | 2,2-Dichloroacetaldehyde + GSH <-> S-(2,2-Dichloro-1-hydroxy)ethyl glutathione | cytosol | 2.5.1.18 | abs:AZOBR_p1130155 | -
4,5-Dihydro-4-Hydroxy-5-S-Glutathionyl-Benzo[A]Pyrene Glutathione-Lyase (Epoxide-Forming) | Benzo[a]pyrene-4,5-oxide + GSH <-> 4,5-Dihydro-4-hydroxy-5-S-glutathionyl-benzo[a]pyrene | cytosol | 2.5.1.18 | abs:AZOBR_p1130155 | -
2-Bromoacetaldehyde:Glutathione S-(Formylmethyl)Transferase | 2-Bromoacetaldehyde + GSH <-> HBr + S-(Formylmethyl)glutathione + H+ | cytosol | 2.5.1.18 | abs:AZOBR_p1130155 | -
1,2-Dibromoethane:Glutathione Ethylenetransferase | 1,2-Dibromoethane + GSH <-> Glutathione episulfonium ion + H+ + 2 HBr | cytosol | 2.5.1.18 | abs:AZOBR_p1130155 | -
(1R)-Glutathionyl-(2R)-Hydroxy-1,2-Dihydronaphthalene Glutathione-Lyase (Epoxide-Forming) | GSH + (1S,2R)-Naphthalene epoxide <-> (1R)-Glutathionyl-(2R)-hydroxy-1,2-dihydronaphthalene | cytosol | 2.5.1.18 | abs:AZOBR_p1130155 | -
3,4-Dihydro-3-Hydroxy-4-S-Glutathionyl Bromobenzene Glutathione-Lyase (Epoxide-Forming) | Bromobenzene-3,4-oxide + GSH <-> 3,4-Dihydro-3-hydroxy-4-S-glutathionyl bromobenzene | cytosol | 2.5.1.18 | abs:AZOBR_p1130155 | -
1-Nitro-5-Glutathionyl-6-Hydroxy-5,6-Dihydronaphthalene Glutathione-Lyase (Epoxide-Forming) | GSH + 1-Nitronaphthalene-5,6-oxide <-> 1-Nitro-5-glutathionyl-6-hydroxy-5,6-dihydronaphthalene | cytosol | 2.5.1.18 | abs:AZOBR_p1130155 | -
(1R)-Hydroxy-(2R)-Glutathionyl-1,2-Dihydronaphthalene Glutathione-Lyase (Epoxide-Forming) | (1R,2S)-Naphthalene epoxide + GSH <-> (1R)-Hydroxy-(2R)-glutathionyl-1,2-dihydronaphthalene | cytosol | 2.5.1.18 | abs:AZOBR_p1130155 | -
1-Nitro-7-Glutathionyl-8-Hydroxy-7,8-Dihydronaphthalene Glutathione-Lyase (Epoxide-Forming) | GSH + 1-Nitronaphthalene-7,8-oxide <-> 1-Nitro-7-glutathionyl-8-hydroxy-7,8-dihydronaphthalene | cytosol | 2.5.1.18 | abs:AZOBR_p1130155 | -

Genes: lff:LBFF_1744, brl:BZG35_12830, lli:uc509_1501, lfe:LAF_0169, lfe:LAF_1528, abs:AZOBR_p1130155

Subsystem: Metabolism of xenobiotics by cytochrome P450